One subsystem of S62_minglc_871_04-11-2021 (andreas-wagner-uzh/community-assembly-2022), a genome-scale metabolic model of an organism or community that the file does not name: 7 reactions.
The model file names no subsystems; reactions are grouped by the subsystem or pathway that their identifiers have in BiGG, VMH, KEGG or MetaCyc, so a group may be only a fragment of its pathway.

1. 5-O-caffeoylshikimic acid:shikimate hydroxycinnamoyltransferase
   CoA + 5-O-Caffeoylshikimic acid -> Caffeoyl-CoA + skm  (cytosol)

2. 3,4-Dihydroxyphenylacetaldehyde:NADP+ oxidoreductase
   NADPH + H+ + Caffeoyl-CoA -> NADP + CoA + Caffeyl aldehyde  (cytosol)

3. Coniferyl aldehyde:NAD oxidoreductase
   H2O + NAD + Ferulaldehyde -> NADH + H+ + Ferulate  (cytosol)

4. Coniferyl aldehyde:NADP oxidoreductase
   H2O + NADP + Ferulaldehyde -> NADPH + H+ + Ferulate  (cytosol)

5. 2-Aminomuconate aminohydrolase
   NADPH + H+ + Sinapoyl-CoA -> NADP + CoA + Sinapaldehyde  (cytosol)

6. sinapoyl aldehyde:NADP oxidoreductase
   H2O + NADP + Sinapaldehyde -> NADPH + H+ + Sinapate  (cytosol)

7. sinapoyl aldehyde:NAD oxidoreductase
   H2O + NAD + Sinapaldehyde -> NADH + H+ + Sinapate  (cytosol)

Subsystem: Phenylpropanoid biosynthesis